B_producta (DriesClose/Validation-PaRMMoSaHN): allopregnanolone biosynthesis
Organism: an organism or community that the file does not name
9 reactions and 1 gene.

- NAD + Androsterone ⇌ H+ + NADH + Androstanedione in the cytosol. Androsterone:NAD+ oxidoreductase (EC 1.1.1.213), encoded by OCPOBL_05505.
- NADP + Androsterone ⇌ H+ + NADPH + Androstanedione in the cytosol. Androsterone:NADP+ oxidoreductase (EC 1.1.1.213), encoded by OCPOBL_05505.
- NAD + 5beta-Cholestane-3alpha,7alpha-diol ⇌ H+ + NADH + 7alpha-Hydroxy-5beta-cholestan-3-one in the cytosol. 3alpha,7alpha-Dihydroxy-5beta-cholestane:NAD+ oxidoreductase (B-specific) (EC 1.1.1.213), encoded by OCPOBL_05505.
- NADP + 5beta-Cholestane-3alpha,7alpha-diol ⇌ H+ + NADPH + 7alpha-Hydroxy-5beta-cholestan-3-one in the cytosol. 3alpha,7alpha-Dihydroxy-5beta-cholestane:NADP+ oxidoreductase (B-specific) (EC 1.1.1.213), encoded by OCPOBL_05505.
- NAD + 3alpha,7alpha,12alpha-Trihydroxycoprostane ⇌ H+ + NADH + 7alpha,12alpha-Dihydroxy-5beta-cholestan-3-one in the cytosol. 3alpha,7alpha,12alpha-Trihydroxy-5beta-cholestane:NAD+ oxidoreductase (B-specific) (EC 1.1.1.213), encoded by OCPOBL_05505.
- NADP + 3alpha,7alpha,12alpha-Trihydroxycoprostane ⇌ H+ + NADPH + 7alpha,12alpha-Dihydroxy-5beta-cholestan-3-one in the cytosol. 3alpha,7alpha,12alpha-Trihydroxy-5beta-cholestane:NADP+ oxidoreductase (B-specific) (EC 1.1.1.213), encoded by OCPOBL_05505.
- H+ + NADPH + 5alpha-Pregnane-3,20-dione ⇌ NADP + 3-alpha-OH DHP in the cytosol. 3alpha-hydroxy-5alpha-pregnan-20-one:NADP+ 3-oxidoreductase(A-specific) (EC 1.1.1.213), encoded by OCPOBL_05505.
- H+ + NADPH + Allopregnane-21-ol-3,20-dione ⇌ NADP + 5-alpha-THDOC in the cytosol. 3alpha,21-dihydroxy-5alpha-pregnan-20-one:NADP+ 3-oxidoreductase(A-specific) (EC 1.1.1.213), encoded by OCPOBL_05505.
- H+ + NADPH + Allopregnan-20alpha-ol-3-one ⇌ NADP + Allopregnane-3alpha,20alpha-diol in the cytosol. 5alpha-pregnane-3alpha,20alpha-diol:NADP+ oxidoreductase(A-specific) (EC 1.1.1.213), encoded by OCPOBL_05505.